Pyrimidine metabolism in an organism or community that the file does not name
Subsystem of 1313.39228 (emmamglass/PATHGENN), a genome-scale metabolic model of an organism or community that the file does not name. It holds 55 reactions and 47 genes.
The model file names no subsystems; reactions are grouped by the subsystem or pathway that their identifiers have in BiGG, VMH, KEGG or MetaCyc, so a group may be only a fragment of its pathway.
Gene identifiers with a prefix, such as fpr:FP2_09840, appear to be sequence matches in KEGG and can belong to other species.

1. Deoxycytidine aminohydrolase, EC 3.5.4.14, 3.5.4.5
   Deoxycytidine + H2O + H+ <=> Deoxyuridine + NH3  (cytosol)
   Genes: fpr:FP2_09840 or spn:SP_0844 or sans:DK43_08140 or sagp:V193_04415

2. deoxyuridine:orthophosphate 2-deoxy-D-ribosyltransferase, EC 2.4.2.1, 2.4.2.23, 2.4.2.3
   Phosphate + Deoxyuridine <=> Uracil + deoxyribose-1-phosphate  (cytosol)
   Genes: pbf:CFX0092_A2771 or snt:SPT_1371 or spng:HMPREF1038_00852 or spn:SP_0835

3. Uridine:Phosphate Alpha-D-Ribosyltransferase, EC 2.4.2.2, 2.4.2.3
   Phosphate + Uridine <=> Uracil + Ribose 1-phosphate  (cytosol)
   Genes: pbf:CFX0092_A2771 or spng:HMPREF1038_00852

4. UMP diphosphorylase, EC 2.4.2.9
   Uracil + PRPP => PPi + H+ + UMP  (cytosol)
   Genes: snd:MYY_0780 or spn:SP_1278

5. ITP:uridine 5'-phosphotransferase, EC 2.7.1.48
   Uridine + ITP <=> IDP + UMP + H+  (cytosol)
   Genes: spd:SPD_0191 or spn:SP_1208

6. ITP:cytidine 5'-phosphotransferase, EC 2.7.1.48
   ITP + Cytidine <=> CMP + H+ + IDP  (cytosol)
   Genes: spd:SPD_0191 or spn:SP_1208

7. dUTP:uridine 5'-phosphotransferase, EC 2.7.1.48
   Uridine + dUTP <=> H+ + UMP + dUDP  (cytosol)
   Genes: spd:SPD_0191 or spn:SP_1208

8. dGTP:uridine 5'-phosphotransferase, EC 2.7.1.48
   dGTP + Uridine <=> H+ + UMP + dGDP  (cytosol)
   Genes: spd:SPD_0191 or spn:SP_1208

9. GTP:uridine 5'-phosphotransferase, EC 2.7.1.48
   GTP + Uridine <=> GDP + H+ + UMP  (cytosol)
   Genes: spd:SPD_0191 or spn:SP_1208

10. UTP:uridine 5'-phosphotransferase, EC 2.7.1.48
   UTP + Uridine <=> UDP + H+ + UMP  (cytosol)
   Genes: spd:SPD_0191 or spn:SP_1208

11. dCTP:uridine 5'-phosphotransferase, EC 2.7.1.48
   Uridine + dCTP <=> H+ + UMP + dCDP  (cytosol)
   Genes: spd:SPD_0191 or spn:SP_1208

12. dTTP:uridine 5'-phosphotransferase, EC 2.7.1.48
   Uridine + TTP <=> H+ + UMP + dTDP  (cytosol)
   Genes: spd:SPD_0191 or spn:SP_1208

13. ATP:uridine 5'-phosphotransferase, EC 2.7.1.48
   ATP + Uridine <=> ADP + H+ + UMP  (cytosol)
   Genes: spd:SPD_0191 or spn:SP_1208

14. dATP:uridine 5'-phosphotransferase, EC 2.7.1.48
   dATP + Uridine <=> H+ + UMP + dADP  (cytosol)
   Genes: spd:SPD_0191 or spn:SP_1208

15. Ump Kinase, EC 2.7.4.14, 2.7.4.22, 2.7.4.4
   ATP + H+ + UMP <=> ADP + UDP  (cytosol)
   Genes: spd:SPD_0834 or spd:SPD_1428

16. dATP:cytidine 5'-phosphotransferase, EC 2.7.1.48
   dATP + Cytidine <=> CMP + H+ + dADP  (cytosol)
   Genes: spd:SPD_0191 or spn:SP_1208

17. dTTP:cytidine 5'-phosphotransferase, EC 2.7.1.48
   TTP + Cytidine <=> dTDP + CMP + H+  (cytosol)
   Genes: spd:SPD_0191 or spn:SP_1208

18. Thymidylate Kinase, EC 2.7.4.12, 2.7.4.13, 2.7.4.9
   dTMP + ATP + H+ <=> ADP + dTDP  (cytosol)
   Genes: plan:A1s21148_00165 or spw:SPCG_0909

19. Dtdp Phosphotransferase, EC 2.7.4.6
   ATP + dTDP <=> ADP + TTP  (cytosol)
   Genes: spn:SP_1959

20. 2'-Deoxycytidine diphosphate:oxidized-thioredoxin 2'-oxidoreductase, EC 1.17.4.1
   CDP + trdrd <=> dCDP + H2O + trdox  (cytosol)
   Genes: spn:SP_1179 or spd:SPD_1043 or abi:Aboo_1160 or jpo:G7058_09485 or cmu:TC_0214

21. dCTP:cytidine 5'-phosphotransferase, EC 2.7.1.48
   dCTP + Cytidine <=> CMP + H+ + dCDP  (cytosol)
   Genes: spd:SPD_0191 or spn:SP_1208

22. Cytidylate Kinase, EC 2.7.4.14, 2.7.4.25
   ATP + H+ + dCMP <=> ADP + dCDP  (cytosol)
   Genes: spd:SPD_1428

23. Dcdp Phosphotransferase, EC 2.7.4.6
   ATP + dCDP <=> ADP + dCTP  (cytosol)
   Genes: spn:SP_1959

24. 2'-Deoxyuridine 5'-diphosphate:oxidized-thioredoxin, EC 1.17.4.1
   UDP + trdrd <=> dUDP + trdox + H2O  (cytosol)
   Genes: spn:SP_1179 or spd:SPD_1043 or abi:Aboo_1160 or jpo:G7058_09485 or cmu:TC_0214

25. dUTP:cytidine 5'-phosphotransferase, EC 2.7.1.48
   dUTP + Cytidine <=> CMP + H+ + dUDP  (cytosol)
   Genes: spd:SPD_0191 or spn:SP_1208

26. ATP:dUMP phosphotransferase, EC 2.7.4.4, 2.7.4.9
   ATP + H+ + dUMP <=> ADP + dUDP  (cytosol)
   Genes: plan:A1s21148_00165 or spw:SPCG_0909

27. Dudp Phosphotransferase, EC 2.7.4.6
   ATP + dUDP <=> ADP + dUTP  (cytosol)
   Genes: spn:SP_1959

28. Dutp Pyrophosphatase, EC 3.6.1.19, 3.6.1.23
   dUTP + H2O => dUMP + PPi + 2 H+  (cytosol)
   Genes: sjj:SPJ_1785 or htq:FRZ44_51300 or ntr:B0W44_04475 or spn:SP_0021

29. Dcmp Aminohydrolase, EC 3.5.4.12
   dCMP + H2O + H+ <=> NH3 + dUMP  (cytosol)
   Genes: spn:SP_0744

30. ATP:deoxyuridine 5'-phosphotransferase, EC 2.7.1.21
   ATP + Deoxyuridine <=> ADP + H+ + dUMP  (cytosol)
   Genes: spw:SPCG_0997

31. 5,10-Methylenetetrahydrofolate:dUMP C-methyltransferase, EC 2.1.1.45
   5-10-Methylenetetrahydrofolate + dUMP => dTMP + Dihydrofolate  (cytosol)
   Genes: spw:SPCG_0625

32. ATP:thymidine 5'-phosphotransferase, EC 2.7.1.21
   Thymidine + ATP <=> dTMP + ADP + H+  (cytosol)
   Genes: spw:SPCG_0997

33. Thioredoxin Reductase (Nadph), EC 1.6.4.5, 1.8.1.9
   NADPH + H+ + trdox <=> NADP + trdrd  (cytosol)
   Genes: pasa:BAOM_2122 or std:SPPN_04880 or sphe:GFH32_17950 or msal:DSM43276_02439 or bprc:D521_1445

34. dGTP:cytidine 5'-phosphotransferase, EC 2.7.1.48
   dGTP + Cytidine <=> CMP + H+ + dGDP  (cytosol)
   Genes: spd:SPD_0191 or spn:SP_1208

35. Cytidine:orthophosphate alpha-D-ribosyltransferase, EC 2.4.2.2
   Cytosine + Ribose 1-phosphate => Phosphate + Cytidine  (cytosol)
   Genes: spng:HMPREF1038_00852

36. UTP:cytidine 5'-phosphotransferase, EC 2.7.1.48
   UTP + Cytidine <=> UDP + CMP + H+  (cytosol)
   Genes: spd:SPD_0191 or spn:SP_1208

37. ATP:cytidine 5'-phosphotransferase, EC 2.7.1.-, 2.7.1.213, 2.7.1.48
   ATP + Cytidine <=> ADP + CMP + H+  (cytosol)
   Genes: spd:SPD_0191 or spn:SP_1208

38. GTP:cytidine 5'-phosphotransferase, EC 2.7.1.-, 2.7.1.48
   GTP + Cytidine <=> GDP + CMP + H+  (cytosol)
   Genes: spd:SPD_0191 or spn:SP_1208

39. Cytidine Deaminase, EC 3.5.4.5
   H2O + H+ + Cytidine <=> NH3 + Uridine  (cytosol)
   Genes: fpr:FP2_09840 or spn:SP_0844 or sans:DK43_08140 or sagp:V193_04415

40. Thymidine:Phosphate Deoxy-Alpha-D-Ribosyltransferase, EC 2.4.2.2, 2.4.2.4
   Phosphate + Thymidine <=> Thymine + deoxyribose-1-phosphate  (cytosol)
   Genes: spng:HMPREF1038_00852

41. CARBPSYN-RXN, EC 6.3.5.5
   H2O + 2 ATP + L-Glutamine + H2CO3 => Carbamoylphosphate + 2 ADP + Phosphate + L-Glutamate + 2 H+  (cytosol)
   Genes: spn:SP_1276 or spn:SP_1275 or haxi:HAALTHF_04080n

42. ASPCARBTRANS-RXN, EC 2.1.3.2
   L-Aspartate + Carbamoylphosphate => Phosphate + H+ + N-Carbamoyl-L-aspartate  (cytosol)
   Genes: spw:SPCG_1241

43. Dihydroorotase, EC 3.5.2.3
   N-Carbamoyl-L-aspartate + H+ <=> H2O + S-Dihydroorotate  (cytosol)
   Genes: spd:SPD_1030

44. (S)-Dihydroorotate:Nad+ Oxidoreductase, EC 1.3.1.14, 1.3.3.2
   S-Dihydroorotate + NAD <=> Orotate + NADH + H+  (cytosol)
   Genes: pmx:PERMA_0405 or spn:SP_0964

45. OPRT, EC 2.4.2.10
   PPi + H+ + Orotidylic acid <=> PRPP + Orotate  (cytosol)
   Genes: spn:SP_0702

46. Dihydroorotate Dehydrogenase (Ambiguous), EC 1.3.3.1, 1.3.98.1
   O2 + S-Dihydroorotate => H2O2 + Orotate  (cytosol)
   Genes: spn:SP_0764

47. 3-Hydroxypropionate:Nadp+ Oxidoreductase, EC 1.1.1.-, 1.1.1.298
   Hydracrylic acid + NADP <=> 3-Oxopropanoate + NADPH + H+  (cytosol)
   Genes: spv:SPH_2053

48. ODCase, EC 4.1.1.23
   Orotidylic acid + H+ => CO2 + UMP  (cytosol)
   Genes: snv:SPNINV200_06180

49. P1,P4-Bis(5'-Uridyl)-Tetraphosphate Uridylohydrolase, EC 3.6.1.17
   UppppU + H2O => UTP + H+ + UMP  (cytosol)
   Genes: ttn:TTX_1445

50. CTP synthase, EC 6.3.4.2
   H2O + ATP + L-Glutamine + UTP => ADP + Phosphate + L-Glutamate + CTP + 2 H+  (cytosol)
   Genes: spd:SPD_0442

51. ATP:CDP phosphotransferase, EC 2.7.4.6
   ATP + CDP <=> ADP + CTP  (cytosol)
   Genes: spn:SP_1959

52. Utp:Ammonia Ligase (Adp-Forming), EC 6.3.4.2
   ATP + NH3 + UTP => ADP + Phosphate + CTP + 2 H+  (cytosol)
   Genes: spd:SPD_0442

53. ATP:UDP phosphotransferase, EC 2.7.4.6
   ATP + UDP <=> ADP + UTP  (cytosol)
   Genes: spn:SP_1959

54. Cytidylate Kinase, EC 2.7.4.14, 2.7.4.25
   ATP + CMP + H+ <=> ADP + CDP  (cytosol)
   Genes: spd:SPD_1428

55. Atp:2'-Deoxy-5-Hydroxymethylcytidine-5'-Diphosphate Phosphotransferase, EC 2.7.4.6
   2'-Deoxy-5-hydroxymethylcytidine-5'-diphosphate + ATP <=> 2'-Deoxy-5-hydroxymethylcytidine-5'-triphosphate + ADP  (cytosol)
   Genes: spn:SP_1959